Glyoxylate and dicarboxylate metabolism in Enterococcus faecalis 7330948 5
Subsystem of AGORA2 Enterococcus faecalis 7330948 5, a genome-scale metabolic model of Enterococcus faecalis 7330948 5, version 2.01. It holds 3 reactions and 2 genes.

- 2-phosphonatoglycolate(3-) + Water => glycolate + hydrogenphosphate in the cytosol. Phosphoglycolate Phosphatase (EC 3.1.3.18), encoded by QA3_RS15790.
- 2-Hydroxy-3-oxopropanoate + proton + Nicotinamide adenine dinucleotide - reduced => D-glycerate + Nicotinamide adenine dinucleotide in the cytosol. tartronate semialdehyde reductase irreversible, encoded by QA3_RS10480.
- 2-Hydroxy-3-oxopropanoate + proton + Nicotinamide adenine dinucleotide phosphate - reduced <=> D-glycerate + Nicotinamide adenine dinucleotide phosphate in the cytosol. tartronate semialdehyde reductase, NADP (EC 1.1.1.60), encoded by QA3_RS10480.